One subsystem of KBase model GCF_000178835.2, a genome-scale metabolic model of Cellulosilyticum lentocellum DSM 5427: 5 reactions and 8 genes.
The model file names no subsystems; reactions are grouped by the subsystem or pathway that their identifiers have in BiGG, VMH, KEGG or MetaCyc, so a group may be only a fragment of its pathway.

- H+ + D-methylmalonyl-CoA -> CO2 + Propionyl-CoA in the cytosol. (S)-methylmalonyl-CoA carboxy-lyase (propanoyl-CoA-forming) (EC 4.1.1.41, 4.1.1.94, 7.2.4.3), encoded by CLOLE_RS10120.
- CoA + 2-Oxobutyrate <-> Formate + Propionyl-CoA in the cytosol. propanoyl-CoA:formate C-propanoyltransferase (EC 2.3.1.-, 2.3.1.54), encoded by CLOLE_RS04715 and CLOLE_RS05585 and CLOLE_RS11365.
- Phosphate + Propionyl-CoA <-> CoA + Propionyl phosphate in the cytosol. propanoyl-CoA:phosphate propanoyltransferase (EC 2.3.1.-, 2.3.1.222, 2.3.1.8), encoded by CLOLE_RS11660.
- ATP + Propionate <-> ADP + Propionyl phosphate in the cytosol. ATP:propanoate phosphotransferase (EC 2.7.2.1, 2.7.2.15), encoded by CLOLE_RS11655.
- Glycerone-phosphate -> Phosphate + 2-Oxopropanal in the cytosol. glycerone-phosphate phosphate-lyase (methylglyoxal-forming) (EC 4.2.3.3), encoded by CLOLE_RS11370 and CLOLE_RS10600.

Subsystem: Propanoate metabolism